model_iCHO2291 (LewisLabUCSD/iCHO3K): PHOSPHATIDYLINOSITOL PHOSPHATE/GLYCOSYLPHOSPHATIDYLINOSITOL (GPI)-ANCHOR METABOLISM
Organism: an organism or community that the file does not name
31 reactions and 25 genes.

1. GlcN-acylPI mannosyltransferase, endoplasmic reticulum, EC 2.4.1.-
   Dolichyl phosphate D-mannose + glucosaminyl-acylphosphatidylinositol → H+ + dolichyl phosphate(2-) + mannosyl-glucosaminyl-acylphosphatidylinositiol (H2)  (endoplasmic reticulum)
   Genes: (100764842) and (100761026)

2. H2 phosphoethanolaminyl transferase, endoplasmic reticulum, EC 2.7.-.-
   mannosyl-glucosaminyl-acylphosphatidylinositiol (H2) + phosphatidylethanolamine → diglyceride + phosphoethanolaminyl-mannosyl-glucosylaminyl-acylphosphatidylinositol (H5)  (endoplasmic reticulum)
   Genes: 100751357

3. H5 mannosyltransferase, endoplasmic reticulum, EC 2.4.1.-
   Dolichyl phosphate D-mannose + phosphoethanolaminyl-mannosyl-glucosylaminyl-acylphosphatidylinositol (H5) → (mannosyl),(phosphoethanolaminyl)-mannosyl-glucosylaminyl-acylphosphatidylinositol (B) + H+ + dolichyl phosphate(2-)  (endoplasmic reticulum)
   Genes: 100770177

4. B mannosyltransferase, endoplasmic reticulum, EC 2.4.1.-
   Dolichyl phosphate D-mannose + (mannosyl),(phosphoethanolaminyl)-mannosyl-glucosylaminyl-acylphosphatidylinositol (B) → H+ + dolichyl phosphate(2-) + (dimannosyl),(phosphoethanolaminyl)-mannosyl-glucosylaminyl-acylphosphatidylinositol (H6)  (endoplasmic reticulum)
   Genes: 100768002

5. H6 phosphoethanolaminyl transferase, endoplasmic reticulum, EC 2.-.-.-
   (dimannosyl),(phosphoethanolaminyl)-mannosyl-glucosylaminyl-acylphosphatidylinositol (H6) + phosphatidylethanolamine → diglyceride + (phosphoethanolaminyl-dimannosyl),(phosphoethanolaminyl)-mannosyl-glucosaminyl-acylphosphatidylinositol (H7)  (endoplasmic reticulum)
   Genes: (100774971) and (100764893)

6. H7' transamidase, endoplasmic reticulum, EC 3.-.-.-
   (phosphoethanolaminyl-dimannosyl),(phosphoethanolaminyl)-mannosyl-glucosaminyl-acylphosphatidylinositol (H7) + glycophosphatidylinositol (GPI)-anchored protein precursor → glycophosphatidylinositol (GPI) signal sequence (C-terminal peptide) + (phosphoethanolaminyl-dimannosyl),(phosphoethanolaminyl)-mannosyl-glucosaminyl-acylphosphatidylinositol  (endoplasmic reticulum)
   Genes: (100689380) and (100766326) and (100761996) and (100761041) and (100765538)

7. glycophosphatidylinositol (GPI) deacylase, endoplasmic reticulum, EC 3.1.-.-
   H2O + (phosphoethanolaminyl-dimannosyl),(phosphoethanolaminyl)-mannosyl-glucosaminyl-acylphosphatidylinositol → H+ + deacylated-(phosphoethanolaminyl-dimannosyl),(phosphoethanolaminyl)-mannosyl-glucosaminyl-acylphosphatidylinositol + Hexadecanoate (n-C16:0)  (endoplasmic reticulum)
   Genes: 100761032

8. H7 phosphoethanolaminyl transferase, endoplasmic reticulum, EC 2.-.-.-
   phosphatidylethanolamine + (phosphoethanolaminyl-dimannosyl),(phosphoethanolaminyl)-mannosyl-glucosaminyl-acylphosphatidylinositol (H7) → diglyceride + {[PE-Man-],[PE-]Man},{PE-}Man-GlcN-acylPI  (endoplasmic reticulum)
   Genes: (100764893) and (100765524)

9. H8 mannosyltransferase, endoplasmic reticulum, EC 2.4.1.-
   Dolichyl phosphate D-mannose + {[PE-Man-],[PE-]Man},{PE-}Man-GlcN-acylPI → H+ + dolichyl phosphate(2-) + mannosyl-3-(phosphoethanolaminyl-mannosyl)-glucosaminyl-acylphosphatidylinositol (M4A)  (endoplasmic reticulum)
   Genes: 100750622

10. H8 transamidase, endoplasmic reticulum, EC 3.-.-.-
   {[PE-Man-],[PE-]Man},{PE-}Man-GlcN-acylPI + glycophosphatidylinositol (GPI)-anchored protein precursor → glycophosphatidylinositol (GPI) signal sequence (C-terminal peptide) + {[(Prot-PE-Man),(PE)-Man],[PE]}-Man-GlcN-acylPI  (endoplasmic reticulum)
   Genes: (100761996) and (100766326) and (100689380) and (100761041) and (100765538)

11. glycophosphatidylinositol (GPI) deacylase, endoplasmic reticulum, EC 3.1.-.-
   H2O + {[(Prot-PE-Man),(PE)-Man],[PE]}-Man-GlcN-acylPI → H+ + deacylated-glycophosphatidylinositol (GPI)-anchored protein + Hexadecanoate (n-C16:0)  (endoplasmic reticulum)
   Genes: 100761032

12. H7 mannosyltransferase, endoplasmic reticulum, EC 2.4.1.-
   Dolichyl phosphate D-mannose + (phosphoethanolaminyl-dimannosyl),(phosphoethanolaminyl)-mannosyl-glucosaminyl-acylphosphatidylinositol (H7) → H+ + dolichyl phosphate(2-) + ({[(mannosyl),(phosphoethanolaminyl)]-dimannosyl},{phosphoethanolaminyl})-mannosyl-glucosaminyl-acylphosphatidylinositol (M4B)  (endoplasmic reticulum)
   Genes: 100750622

13. M4B phosphoethanolaminyl transferase, endoplasmic reticulum, EC 2.-.-.-
   phosphatidylethanolamine + ({[(mannosyl),(phosphoethanolaminyl)]-dimannosyl},{phosphoethanolaminyl})-mannosyl-glucosaminyl-acylphosphatidylinositol (M4B) → diglyceride + mannosyl-3-(phosphoethanolaminyl-mannosyl)-glucosaminyl-acylphosphatidylinositol (M4A))  (endoplasmic reticulum)
   Genes: (100764893) and (100765524)

14. M4A transamidase, endoplasmic reticulum, EC 3.-.-.-
   glycophosphatidylinositol (GPI)-anchored protein precursor + mannosyl-3-(phosphoethanolaminyl-mannosyl)-glucosaminyl-acylphosphatidylinositol (M4A)) → glycophosphatidylinositol (GPI) signal sequence (C-terminal peptide) + mannosyl-3-(phosphoethanolaminyl-mannosyl)-glucosaminyl-acylphosphatidylinositol-Protein (M4A)  (endoplasmic reticulum)
   Genes: (100761996) and (100766326) and (100689380) and (100761041)

15. M4B transamidase, endoplasmic reticulum, EC 3.-.-.-
   glycophosphatidylinositol (GPI)-anchored protein precursor + ({[(mannosyl),(phosphoethanolaminyl)]-dimannosyl},{phosphoethanolaminyl})-mannosyl-glucosaminyl-acylphosphatidylinositol (M4B) → glycophosphatidylinositol (GPI) signal sequence (C-terminal peptide) + ({[(mannosyl),(phosphoethanolaminyl)]-dimannosyl},{phosphoethanolaminyl})-mannosyl-glucosaminyl-acylphosphatidylinositol-Protein (M4B)  (endoplasmic reticulum)
   Genes: (100761996) and (100689380) and (100766326) and (100761041) and (100765538)

16. H6 mannosyltransferase, endoplasmic reticulum, EC 2.4.1.-
   Dolichyl phosphate D-mannose + (dimannosyl),(phosphoethanolaminyl)-mannosyl-glucosylaminyl-acylphosphatidylinositol (H6) → H+ + dolichyl phosphate(2-) + (trimannosyl),(phosphoethanolaminyl)-mannosyl-glucosaminyl-acylphosphatidylinositol (M4C)  (endoplasmic reticulum)
   Genes: 100750622

17. M4C phosphoethanolaminyl transferase, endoplasmic reticulum, EC 2.-.-.-
   phosphatidylethanolamine + (trimannosyl),(phosphoethanolaminyl)-mannosyl-glucosaminyl-acylphosphatidylinositol (M4C) → diglyceride + ({[(mannosyl),(phosphoethanolaminyl)]-dimannosyl},{phosphoethanolaminyl})-mannosyl-glucosaminyl-acylphosphatidylinositol (M4B)  (endoplasmic reticulum)
   Genes: 100774971 and 100764893

18. H2 mannosyltransferase, endoplasmic reticulum, EC 2.4.1.-
   Dolichyl phosphate D-mannose + mannosyl-glucosaminyl-acylphosphatidylinositiol (H2) → H+ + dolichyl phosphate(2-) + dimannosyl-glucosaminyl-acylphosphatidylinositol (H3)  (endoplasmic reticulum)
   Genes: 100770177

19. H3 phosphoethanolaminyl transferase, endoplasmic reticulum, EC 2.7.-.-
   phosphatidylethanolamine + dimannosyl-glucosaminyl-acylphosphatidylinositol (H3) → (mannosyl),(phosphoethanolaminyl)-mannosyl-glucosylaminyl-acylphosphatidylinositol (B) + diglyceride  (endoplasmic reticulum)
   Genes: 100751357

20. H3 mannosyltransferase, endoplasmic reticulum, EC 2.4.1.-
   Dolichyl phosphate D-mannose + dimannosyl-glucosaminyl-acylphosphatidylinositol (H3) → H+ + dolichyl phosphate(2-) + trimannosyl-glucosaminyl-acylphosphatidylinositol (H4)  (endoplasmic reticulum)
   Genes: 100768002

21. H4 phosphoethanolaminyl transferase, endoplasmic reticulum, EC 2.-.-.-
   phosphatidylethanolamine + trimannosyl-glucosaminyl-acylphosphatidylinositol (H4) → diglyceride + phosphoethanolaminyl-trimannosyl-glucosaminyl-acylphosphatidylinositol (H6')  (endoplasmic reticulum)
   Genes: (100774971) and (100764893)

22. H6' phosphoethanolaminyl transferase, endoplasmic reticulum, EC 2.-.-.-
   phosphatidylethanolamine + phosphoethanolaminyl-trimannosyl-glucosaminyl-acylphosphatidylinositol (H6') → diglyceride + (phosphoethanolaminyl-mannosyl),(phosphoethanolaminyl)-dimannosyl-glucosaminyl-acylphosphatidylinositol (H7')  (endoplasmic reticulum)
   Genes: 100764893

23. H7' phosphoethanolaminyl transferase, endoplasmic reticulum, EC 2.7.-.-
   phosphatidylethanolamine + (phosphoethanolaminyl-mannosyl),(phosphoethanolaminyl)-dimannosyl-glucosaminyl-acylphosphatidylinositol (H7') → diglyceride + {[PE-Man-],[PE-]Man},{PE-}Man-GlcN-acylPI  (endoplasmic reticulum)
   Genes: 100751357

24. H6' phosphoethanolaminyl transferase, endoplasmic reticulum, EC 2.7.-.-
   phosphatidylethanolamine + phosphoethanolaminyl-trimannosyl-glucosaminyl-acylphosphatidylinositol (H6') → diglyceride + (phosphoethanolaminyl-dimannosyl),(phosphoethanolaminyl)-mannosyl-glucosaminyl-acylphosphatidylinositol (H7)  (endoplasmic reticulum)
   Genes: 100751357

25. H4 phosphoethanolaminyl transferase, endoplasmic reticulum, EC 2.7.-.-
   phosphatidylethanolamine + trimannosyl-glucosaminyl-acylphosphatidylinositol (H4) → (dimannosyl),(phosphoethanolaminyl)-mannosyl-glucosylaminyl-acylphosphatidylinositol (H6) + diglyceride  (endoplasmic reticulum)
   Genes: 100751357

26. phosphatidylinositol-3,5-bisphosphate 3-phosphatase, EC 3.1.3.95
   H2O + 1-phosphatidyl-1D-myo-inositol 3,5-bisphosphate(5-) → phosphate + 1-phosphatidyl-1D-myo-inositol 5-phosphate(3-)  (cytosol)
   Genes: 100750781

27. phosphatidylinositol-3-phosphate 3-phosphatase, EC 3.1.3.95
   H2O + 1-phosphatidyl-1D-myo-inositol 3-phosphate(3-) → phosphate + 1-phosphatidyl-1D-myo-inositol(1-)  (cytosol)
   Genes: 100750781

28. phosphatidylinositol N-acetylglucosaminyltransferase, EC 2.4.1.198
   1-phosphatidyl-1D-myo-inositol(1-) + UDP-N-acetyl-alpha-D-glucosamine(2-) → H+ + 6-(N-acetyl-alpha-D-glucosaminyl)-1-phosphatidyl-1D-myo-inositol(1-) + UDP  (cytosol)
   Genes: (100763403) and (100772999) and (100760756) and (100773712) and (100769477) and (100769454) and (100752242)

29. N-acetylglucosaminylphosphatidylinositol deacetylase, EC 3.5.1.89
   H2O + 6-(N-acetyl-alpha-D-glucosaminyl)-1-phosphatidyl-1D-myo-inositol(1-) → acetate + 6-(alpha-D-glucosaminyl)-1-phosphatidyl-1D-myo-inositol  (cytosol)
   Genes: 100752487

30. glucosaminylphosphatidyl inositol acetyltransferase, EC 2.3.-.-
   6-(alpha-D-glucosaminyl)-1-phosphatidyl-1D-myo-inositol + Palmitoyl-CoA (n-C16:0CoA) → CoA + glucosaminyl-acylphosphatidylinositol  (cytosol)
   Genes: 100759511

31. phosphatidylinositol-4-phosphate 4-phosphatase, nuclear
   H2O + 1-phosphatidyl-1D-myo-inositol 4-phosphate(3-) → 1-phosphatidyl-1D-myo-inositol(1-) + phosphate  (nucleus)

Genes: 100752487, 100768002, 100759511, 100761032, 100764842, 100761026, 100751357, 100770177, 100774971, 100764893, 100750622, 100689380, 100766326, 100761996, 100761041, 100765538, 100765524, 100750781, 100763403, 100772999, 100760756, 100773712, 100769477, 100769454, 100752242